Transport, solvent extrusion in an organism or community that the file does not name
Subsystem of P3_H11 (Mvgnu/glyclact), a genome-scale metabolic model of an organism or community that the file does not name. It holds 3 reactions and 2 genes.
The model file names no subsystems; reactions are grouped by the subsystem or pathway that their identifiers have in BiGG, VMH, KEGG or MetaCyc, so a group may be only a fragment of its pathway.

1. Formaldehyde extrusion  pp (FALDtpp2)
   Formaldehyde [cytosol] + H+ [periplasm] → Formaldehyde [periplasm] + H+ [cytosol]
   Genes: FBBCLEJG_00409

2. Toluene  transport out via proton antiport  cytosolperiplasm (TOLt7)
   H+ [periplasm] + Toluene [cytosol] → H+ [cytosol] + Toluene [periplasm]
   Genes: FBBCLEJG_02472

3. Tetracycline Efflux  MSF (TTRCYCt7pp)
   H+ [periplasm] + Tetracycline [cytosol] → H+ [cytosol] + Tetracycline [periplasm]
   Genes: FBBCLEJG_02472